One subsystem of AGORA2 Clostridium papyrosolvens C7, a genome-scale metabolic model of Clostridium papyrosolvens C7, version 2.01: 27 reactions and 25 genes.

1. 6-phospho-beta-glucosidase, EC 3.2.1.86
   H2O + Salicin 6-phosphate → 2-(Hydroxymethyl)phenol + D-Glucose 6-phosphate  (cytosol)
   Genes: L323_RS22850
   MetaNetX MNXR68225

2. alpha-D-Glucose 6-phosphate ketol-isomerase, EC 5.3.1.9
   D-Glucose 6-phosphate ⇌ beta-D-glucose 6-phosphate  (cytosol)
   Genes: L323_RS36930
   MetaNetX MNXR69084

3. beta-D-Glucose 6-phosphate ketol-isomerase, EC 5.3.1.9
   beta-D-glucose 6-phosphate ⇌ D-Fructose 6-phosphate  (cytosol)
   Genes: L323_RS36930
   MetaNetX MNXR82946

4. Phosphofructokinase, EC 2.7.1.11
   ATP + D-Fructose 6-phosphate → ADP + D-Fructose 1,6-bisphosphate + H+  (cytosol)
   Genes: L323_RS30980 or L323_RS34005
   MetaNetX MNXR102507

5. Fructose-Bisphosphate Aldolase, EC 4.1.2.13
   D-Fructose 1,6-bisphosphate ⇌ Dihydroxyacetone phosphate + Glyceraldehyde 3-phosphate  (cytosol)
   Genes: L323_RS30975
   Rhea 14732; KEGG R01068; MetaNetX MNXR99459

6. Glyceraldehyde-3-Phosphate Dehydrogenase, EC 1.2.1.12, 1.2.1.59
   Glyceraldehyde 3-phosphate + NAD+ + phosphate ⇌ 3-Phospho-D-glyceroyl phosphate + H+ + NADH  (cytosol)
   Genes: L323_RS31260
   Rhea 10303; KEGG R01061; MetaNetX MNXR100040

7. Phosphoglycerate Kinase, EC 2.7.2.3
   3-Phospho-D-glycerate + ATP ⇌ 3-Phospho-D-glyceroyl phosphate + ADP  (cytosol)
   Genes: L323_RS31190
   Rhea 14804; KEGG R01512; MetaNetX MNXR102538

8. Glucose-6-Phosphate Isomerase, EC 5.3.1.9
   D-Glucose 6-phosphate ⇌ D-Fructose 6-phosphate  (cytosol)
   Genes: L323_RS36930
   MetaNetX MNXR102535

9. Phosphoglucomutase, EC 5.4.2.2, 5.4.2.5, 5.4.2.8
   D-Glucose 1-phosphate ⇌ D-Glucose 6-phosphate  (cytosol)
   KEGG R08639; MetaNetX MNXR102548

10. Salicin 6 phosphate glucohydrolase, EC 3.2.1.86
   H2O + Salicin 6-phosphate → 2-(Hydroxymethyl)phenol + beta-D-glucose 6-phosphate  (cytosol)
   Genes: L323_RS22850
   MetaNetX MNXR54928

11. Arbutin 6-phosphate glucohydrolase, EC 3.2.1.86
   Arbutin 6-phosphate + H2O → D-Glucose 6-phosphate + Hydroquinone  (cytosol)
   Genes: L323_RS22850
   MetaNetX MNXR80352

12. Arbutin 6-phosphate glucohydrolase, EC 3.2.1.86
   Arbutin 6-phosphate + H2O → beta-D-glucose 6-phosphate + Hydroquinone  (cytosol)
   Genes: L323_RS22850
   MetaNetX MNXR79708

13. alcohol dehydrogenase (ethanol), EC 1.1.1.1, 1.1.1.71
   Ethanol + NAD+ ⇌ Acetaldehyde + H+ + NADH  (cytosol)
   Genes: L323_RS34540 or L323_RS28860 or L323_RS27855 or L323_RS34230 or L323_RS33605 or L323_RS28865 or L323_RS29915
   Rhea 25293; KEGG R00754; MetaNetX MNXR95725

14. Aldehyde Dehydrogenase (Acetaldehyde, NAD), EC 1.2.1.3, 1.2.1.5
   Acetaldehyde + H2O + NAD+ → Acetate + 2 H+ + NADH  (cytosol)
   Genes: L323_RS39765
   Rhea 25297; KEGG R00710; MetaNetX MNXR95749

15. Acetyl Coenzyme A Synthetase, EC 6.2.1.1
   Acetate + ATP + CoA → Acetyl-CoA + AMP + Diphosphate  (cytosol)
   Rhea 23179; KEGG R00235; MetaNetX MNXR95413

16. 6-phospho-beta-glucosidase, EC 3.2.1.86
   6-Phospho-beta-D-glucosyl-(1,4)-D-glucose + H2O → D-Glucose 6-phosphate + D-glucose  (cytosol)
   Genes: L323_RS22850
   MetaNetX MNXR93692

17. Hexokinase (D-Glucose:ATP), EC 2.7.1.1, 2.7.1.2
   ATP + D-glucose → ADP + D-Glucose 6-phosphate + H+  (cytosol)
   Genes: L323_RS28265
   Rhea 17828; KEGG R00299; MetaNetX MNXR100612

18. Enolase, EC 4.2.1.11
   D-Glycerate 2-phosphate ⇌ H2O + Phosphoenolpyruvate  (cytosol)
   Genes: L323_RS31160
   Rhea 10167; KEGG R00658; MetaNetX MNXR97932

19. Pyruvate Kinase, EC 2.7.1.40
   ADP + H+ + Phosphoenolpyruvate → ATP + Pyruvate  (cytosol)
   Genes: L323_RS39515
   Rhea 18160; KEGG R00200; MetaNetX MNXR103371

20. L-Lactate Dehydrogenase, EC 1.1.1.27
   L-lactate + NAD+ ⇌ H+ + NADH + Pyruvate  (cytosol)
   Genes: L323_RS21875 or L323_RS31735
   Rhea 23447; KEGG R00703; MetaNetX MNXR101040

21. phosphoenolpyruvate synthase, EC 2.7.9.2
   ATP + H2O + Pyruvate → AMP + 2 H+ + Phosphoenolpyruvate + phosphate  (cytosol)
   Genes: L323_RS27070
   MetaNetX MNXR4414

22. glucose-1-phosphate adenylyltransferase, EC 2.7.7.27
   ATP + D-Glucose 1-phosphate + H+ → ADP alpha-D-glucoside(2-) + Diphosphate  (cytosol)
   Genes: unknown gene and (L323_RS36615 or L323_RS36620)
   MetaNetX MNXR33815

23. ATPD-glucose 6-phosphotransferase, EC 2.7.1.1
   ATP + beta D-glucose → ADP + beta-D-glucose 6-phosphate + H+  (cytosol)
   Genes: L323_RS28265
   MetaNetX MNXR5673

24. Phosphoenolpyruvate Carboxykinase (GTP), EC 4.1.1.32
   GTP + Oxaloacetate → CO2 + GDP + Phosphoenolpyruvate  (cytosol)
   Genes: L323_RS35605
   MetaNetX MNXR69652

25. Phosphofructokinase, EC 2.7.1.11
   ATP + D-Tagatose 6-phosphate → ADP + H+ + D-Tagatose 1,6-biphosphate  (cytosol)
   Genes: L323_RS34005 or L323_RS30980
   MetaNetX MNXR4173

26. Phosphoglycerate Mutase, EC 5.4.2.1, 5.4.2.11, 5.4.2.12
   D-Glycerate 2-phosphate ⇌ 3-Phospho-D-glycerate  (cytosol)
   Genes: L323_RS31185
   Rhea 15904; KEGG R01518; MetaNetX MNXR102547

27. D-Glyceraldehyde:NAD+ Oxidoreductase Ec:1.2.1.3
   D-Glyceraldehyde + H2O + NAD+ ⇌ D-glycerate + 2 H+ + NADH  (cytosol)
   Genes: L323_RS39765
   MetaNetX MNXR2740

Subsystem: Glycolysis/gluconeogenesis